Pathway: Lipoic acid metabolism - Escherichia coli B C3029
KEGG pathway ecob00785
Organism: Escherichia coli B C3029 (Prokaryotes > Bacteria > Enterobacteria > Escherichia)
Derived from the reference map by orthology, which does not show that the pathway is active here.
Class: Metabolism > Metabolism of cofactors and vitamins

[Pyruvate oxidation, pyruvate => acetyl-CoA (module M00307, complete in this genome)]
1. Pyruvate + Thiamin diphosphate => 2-(alpha-Hydroxyethyl)thiamine diphosphate. Pyruvate + Thiamin diphosphate <=> 2-(alpha-Hydroxyethyl)thiamine diphosphate + CO2 (R00014, EC 1.2.4.1). Catalysed by pyruvate dehydrogenase E1 component: aceE (C3029_04320).
2. 2-(alpha-Hydroxyethyl)thiamine diphosphate + Enzyme N6-(lipoyl)lysine <=> [Dihydrolipoyllysine-residue acetyltransferase] S-acetyldihydrolipoyllysine + Thiamin diphosphate (R03270, EC 1.2.4.1). Catalysed by pyruvate dehydrogenase E1 component: aceE.
3. [Dihydrolipoyllysine-residue acetyltransferase] S-acetyldihydrolipoyllysine => Acetyl-CoA + Enzyme N6-(dihydrolipoyl)lysine. Acetyl-CoA + Enzyme N6-(dihydrolipoyl)lysine <=> CoA + [Dihydrolipoyllysine-residue acetyltransferase] S-acetyldihydrolipoyllysine (R02569, EC 2.3.1.12). Catalysed by pyruvate dehydrogenase E2 component (dihydrolipoyllysine-residue acetyltransferase): aceF (C3029_04325).
* Alternative to steps 1-3: Pyruvate => Acetyl-CoA. Pyruvate + CoA + NAD+ <=> Acetyl-CoA + CO2 + NADH + H+ (R00209, EC 1.2.1.104). Catalysed by pyruvate dehydrogenase E1 component: aceE; dihydrolipoyl dehydrogenase: C3029_04330; pyruvate dehydrogenase E2 component (dihydrolipoyllysine-residue acetyltransferase): aceF. Alternatively: 2 Reduced ferredoxin + Acetyl-CoA + CO2 + 2 H+ <=> 2 Oxidized ferredoxin + Pyruvate + CoA (R01196, EC 1.2.7.1). Catalysed by pyruvate-ferredoxin/flavodoxin oxidoreductase: C3029_11325. Alternatively: Pyruvate + CoA + Oxidized flavodoxin <=> Acetyl-CoA + CO2 + Reduced flavodoxin (R10866, EC 1.2.8.1). Catalysed by pyruvate-ferredoxin/flavodoxin oxidoreductase: C3029_11325.
4. Enzyme N6-(dihydrolipoyl)lysine <=> Enzyme N6-(lipoyl)lysine. Enzyme N6-(dihydrolipoyl)lysine + NAD+ <=> Enzyme N6-(lipoyl)lysine + NADH + H+ (R07618, EC 1.8.1.4). Catalysed by dihydrolipoyl dehydrogenase: C3029_04330.

[Lipoic acid biosynthesis, plants and bacteria, octanoyl-ACP => dihydrolipoyl-E2/H (module M00881, complete in this genome)]
1. Octanoyl-[acp] => [Lipoyl-carrier protein E2]-N6-octanoyl-L-lysine. Octanoyl-[acp] + Lipoyl-carrier protein E2 <=> [Lipoyl-carrier protein E2]-N6-octanoyl-L-lysine + Acyl-carrier protein (R12427, EC 2.3.1.181). Catalysed by lipoyl(octanoyl) transferase: C3029_06775.
2. [Lipoyl-carrier protein E2]-N6-octanoyl-L-lysine => Enzyme N6-(dihydrolipoyl)lysine. [Lipoyl-carrier protein E2]-N6-octanoyl-L-lysine + [Fe-S] cluster scaffold protein carrying a [4Fe-4S]2+ cluster + 2 S-Adenosyl-L-methionine + 2 Reduced [2Fe-2S] ferredoxin + 8 H+ <=> Enzyme N6-(dihydrolipoyl)lysine + [Fe-S] cluster scaffold protein + 2 Hydrogen sulfide + 4 Fe2+ + 2 L-Methionine + 2 5'-Deoxyadenosine + 2 Oxidized [2Fe-2S] ferredoxin (R12423, EC 2.8.1.8). Catalysed by lipoyl synthase: C3029_06760.
3. From the substrate of step 1: Octanoyl-[acp] => [Glycine cleavage system H]-N6-octanoyl-L-lysine. Octanoyl-[acp] + Glycine cleavage system H <=> [Glycine cleavage system H]-N6-octanoyl-L-lysine + Acyl-carrier protein (R12428, EC 2.3.1.181). Catalysed by lipoyl(octanoyl) transferase: C3029_06775.
4. [Glycine cleavage system H]-N6-octanoyl-L-lysine => Dihydrolipoylprotein. [Glycine cleavage system H]-N6-octanoyl-L-lysine + [Fe-S] cluster scaffold protein carrying a [4Fe-4S]2+ cluster + 2 S-Adenosyl-L-methionine + 2 Reduced [2Fe-2S] ferredoxin + 8 H+ <=> Dihydrolipoylprotein + [Fe-S] cluster scaffold protein + 2 Hydrogen sulfide + 4 Fe2+ + 2 L-Methionine + 2 5'-Deoxyadenosine + 2 Oxidized [2Fe-2S] ferredoxin (R12424, EC 2.8.1.8). Catalysed by lipoyl synthase: C3029_06760.

[Glycine cleavage system (module M00621, complete in this genome)]
1. Glycine + Lipoylprotein <=> [Protein]-S8-aminomethyldihydrolipoyllysine + CO2 (R03425, EC 1.4.4.2). Catalysed by glycine cleavage system P protein (glycine dehydrogenase): C3029_18520.
2. [Protein]-S8-aminomethyldihydrolipoyllysine + Tetrahydrofolate <=> Dihydrolipoylprotein + 5,10-Methylenetetrahydrofolate + Ammonia (R04125, EC 2.1.2.10). Catalysed by glycine cleavage system T protein (aminomethyltransferase): gcvT (C3029_18510).
3. Dihydrolipoylprotein <=> Lipoylprotein. Dihydrolipoylprotein + NAD+ <=> Lipoylprotein + NADH + H+ (R03815, EC 1.8.1.4). Catalysed by dihydrolipoyl dehydrogenase: C3029_04330.
4. From the substrate of step 2: Glycine + Tetrahydrofolate => Ammonia + 5,10-Methylenetetrahydrofolate. Glycine + Tetrahydrofolate + NAD+ <=> 5,10-Methylenetetrahydrofolate + Ammonia + CO2 + NADH + H+ (R01221, EC 1.4.1.27). Catalysed by glycine cleavage system P protein (glycine dehydrogenase): C3029_18520; dihydrolipoyl dehydrogenase: C3029_04330; glycine cleavage system T protein (aminomethyltransferase): gcvT; glycine cleavage system H protein: C3029_18515.

[Further reactions]
* 2-Oxoglutarate + Thiamin diphosphate => 3-Carboxy-1-hydroxypropyl-ThPP. 2-Oxoglutarate + Thiamin diphosphate <=> 3-Carboxy-1-hydroxypropyl-ThPP + CO2 (R00621, EC 1.2.4.2). Catalysed by 2-oxoglutarate dehydrogenase E1 component: C3029_07270.
* 3-Carboxy-1-hydroxypropyl-ThPP + Enzyme N6-(lipoyl)lysine <=> [Dihydrolipoyllysine-residue succinyltransferase] S-succinyldihydrolipoyllysine + Thiamin diphosphate (R03316, EC 1.2.4.2). Catalysed by 2-oxoglutarate dehydrogenase E1 component: C3029_07270.
* [Dihydrolipoyllysine-residue succinyltransferase] S-glutaryldihydrolipoyllysine => Enzyme N6-(dihydrolipoyl)lysine + Glutaryl-CoA. Glutaryl-CoA + Enzyme N6-(dihydrolipoyl)lysine <=> CoA + [Dihydrolipoyllysine-residue succinyltransferase] S-glutaryldihydrolipoyllysine (R02571, EC 2.3.1.61). Catalysed by 2-oxoglutarate dehydrogenase E2 component (dihydrolipoamide succinyltransferase): C3029_07275.
* [Dihydrolipoyllysine-residue succinyltransferase] S-succinyldihydrolipoyllysine => Succinyl-CoA + Enzyme N6-(dihydrolipoyl)lysine. Succinyl-CoA + Enzyme N6-(dihydrolipoyl)lysine <=> CoA + [Dihydrolipoyllysine-residue succinyltransferase] S-succinyldihydrolipoyllysine (R02570, EC 2.3.1.61). Catalysed by 2-oxoglutarate dehydrogenase E2 component (dihydrolipoamide succinyltransferase): C3029_07275.
* (R)-Lipoate => Lipoyl-AMP. ATP + (R)-Lipoate <=> Diphosphate + Lipoyl-AMP (R07770, EC 6.3.1.20). Catalysed by lipoate---protein ligase: lplA (C3029_03410).
* Octanoic acid => [Lipoyl-carrier protein E2]-N6-octanoyl-L-lysine. ATP + Octanoic acid + Lipoyl-carrier protein E2 <=> [Lipoyl-carrier protein E2]-N6-octanoyl-L-lysine + AMP + Diphosphate (R12429, EC 6.3.1.20). Catalysed by lipoate---protein ligase: lplA.
* (R)-Lipoate => Lipoylprotein. ATP + (R)-Lipoate + Glycine cleavage system H <=> Lipoylprotein + AMP + Diphosphate (R12433, EC 6.3.1.20). Catalysed by lipoate---protein ligase: lplA.
* Dihydrolipoate => Dihydrolipoyl-AMP. ATP + Dihydrolipoate <=> Dihydrolipoyl-AMP + Diphosphate (R12434). Catalysed by lipoate---protein ligase: lplA.
* (R)-Lipoate => Enzyme N6-(lipoyl)lysine. ATP + (R)-Lipoate + Lipoyl-carrier protein E2 <=> Enzyme N6-(lipoyl)lysine + AMP + Diphosphate (R12449, EC 6.3.1.20). Catalysed by lipoate---protein ligase: lplA.

[Compounds on the reference map, across all species]
CO2; Ammonia; Pyruvate; Acetyl-CoA; 2-Oxoglutarate; Glycine; Thiamin diphosphate; Succinyl-CoA; Tetrahydrofolate; 3-Methyl-2-oxobutanoic acid; 5,10-Methylenetetrahydrofolate; 4-Methyl-2-oxopentanoate; 2-Oxoadipate; Glutaryl-CoA; 2-Methylpropanoyl-CoA; (S)-3-Methyl-2-oxopentanoic acid; [Protein]-S8-aminomethyldihydrolipoyllysine; Octanoyl-CoA; Lipoylprotein; Dihydrolipoate; 3-Methylbutanoyl-CoA; Dihydrolipoylprotein; 2-(alpha-Hydroxyethyl)thiamine diphosphate; 3-Carboxy-1-hydroxypropyl-ThPP; Octanoyl-[acp]; [Dihydrolipoyllysine-residue succinyltransferase] S-glutaryldihydrolipoyllysine; Octanoic acid; Enzyme N6-(lipoyl)lysine; Enzyme N6-(dihydrolipoyl)lysine; 3-Methyl-1-hydroxybutyl-ThPP; [Dihydrolipoyllysine-residue (2-methylpropanoyl)transferase] S-(3-methylbutanoyl)dihydrolipoyllysine; 2-Methyl-1-hydroxypropyl-ThPP; [Dihydrolipoyllysine-residue (2-methylpropanoyl)transferase] S-(2-methylpropanoyl)dihydrolipoyllysine; 2-Methyl-1-hydroxybutyl-ThPP; [Dihydrolipoyllysine-residue (2-methylpropanoyl)transferase] S-(2-methylbutanoyl)dihydrolipoyllysine; (S)-2-Methylbutanoyl-CoA; Lipoyl-AMP; (R)-Lipoate; [Dihydrolipoyllysine-residue succinyltransferase] S-succinyldihydrolipoyllysine; [Dihydrolipoyllysine-residue acetyltransferase] S-acetyldihydrolipoyllysine; [Glycine cleavage system H]-N6-octanoyl-L-lysine; [Lipoyl-carrier protein E2]-N6-octanoyl-L-lysine; Dihydrolipoyl-AMP; 4-Carboxy-1-hydroxybutyryl-ThPP

[Modules complete in this genome]
* Glycine cleavage system (M00621)
* Pyruvate oxidation, pyruvate => acetyl-CoA (M00307)
* Lipoic acid biosynthesis, plants and bacteria, octanoyl-ACP => dihydrolipoyl-E2/H (M00881)

[Related pathways]
* Citrate cycle (TCA cycle); Fatty acid biosynthesis; Glycine, serine and threonine metabolism; Valine, leucine and isoleucine degradation; Lysine degradation; Pyruvate metabolism
